Path2Models BMID000000141703: Biotin metabolism
Organism: Rickettsia prowazekii str. Katsinyian
10 reactions and 5 genes.
The model assigns no subsystems; reactions are grouped by the KEGG pathway of their KEGG reaction, so a group may be only a fragment of its pathway. Arrows are two-way because the pipeline did not curate directions.

reaction | equation | compartment | EC | gene rule | PMID
MNXR48741_i: Biotinyl-5'-AMP:apo-[carboxylase] ligase (AMP-forming) | H(+) + AMP + Holo-[carboxylase] <=> biotinyl-5'-AMP + Apo-[carboxylase] | intracellular | 6.3.4.10, 6.3.4.11, 6.3.4.15, 6.3.4.9 | M9Y_02565 | -
MNXR934_i: biotin:CoA ligase (AMP-forming) | H(+) + ATP + biotin <=> diphosphate(3-) + biotinyl-5'-AMP | intracellular | 6.2.1.11, 6.3.4.10, 6.3.4.11, 6.3.4.15, 6.3.4.9 | M9Y_02565 | -
MNXR61368_i: 3-hydroxyglutaryl-[acp]-methyl-ester:NADP+ oxidoreductase | H(+) + NADPH + 3-Ketoglutaryl-[acp] methyl ester <=> NADP(+) + 3-Hydroxyglutaryl-[acp] methyl ester | intracellular | 1.1.1.100 | M9Y_03700 | -
MNXR61369_i: 3-hydroxyglutaryl-[acp]-methyl-ester hydro-lyase | H2O + Enoylglutaryl-[acp] methyl ester <=> 3-Hydroxyglutaryl-[acp] methyl ester | intracellular | 4.2.1.59 | M9Y_00035 | -
MNXR61370_i: glutaryl-[acp]-methyl-ester:NADP+ oxidoreductase | H(+) + NADPH + Enoylglutaryl-[acp] methyl ester <=> NADP(+) + Glutaryl-[acp] methyl ester | intracellular | 1.3.1.10 | M9Y_01780 | -
MNXR61371_i: glutaryl-[acp]-methyl-ester:malonyl-[acyl-carrier protein] C-acyltransferase (decarboxylating) | CO(2) + holo-[acyl-carrier protein] + 3-Ketopimeloyl-[acp] methyl ester <=> carboxyacetyl-[acyl-carrier protein] + Glutaryl-[acp] methyl ester | intracellular | 2.3.1.179, 2.3.1.41 | M9Y_03710 | -
MNXR61367_i: malonyl-[acyl-carrier protein]-methyl-ester:malonyl-[acyl-carrier protein] C-acyltransferase | CO(2) + holo-[acyl-carrier protein] + 3-Ketoglutaryl-[acp] methyl ester <=> carboxyacetyl-[acyl-carrier protein] + Malonyl-[acp] methyl ester | intracellular | 2.3.1.179, 2.3.1.41 | M9Y_03710 | -
MNXR61372_i: 3-hydroxypimeloyl-[acp]-methyl-ester:NADP+ oxidoreductase | H(+) + NADPH + 3-Ketopimeloyl-[acp] methyl ester <=> NADP(+) + 3-Hydroxypimeloyl-[acp] methyl ester | intracellular | 1.1.1.100 | M9Y_03700 | -
MNXR61373_i: 3-hydroxypimeloyl-[acp]-methyl-ester hydro-lyase | H2O + Enoylpimeloyl-[acp] methyl ester <=> 3-Hydroxypimeloyl-[acp] methyl ester | intracellular | 4.2.1.59 | M9Y_00035 | -
MNXR61374_i: pimelyl-[acyl-carrier protein]-methyl-ester:NADP+ oxidoreductase | H(+) + NADPH + Enoylpimeloyl-[acp] methyl ester <=> Pimelyl-[acyl-carrier protein] methyl ester + NADP(+) | intracellular | 1.3.1.10 | M9Y_01780 | -

Genes: M9Y_02565, M9Y_03700, M9Y_00035, M9Y_01780, M9Y_03710